1870984.4 (emmamglass/ProbioticsAndWomensHealth): Limonene and pinene degradation
Organism: Anaerococcus mediterraneensis
4 reactions and 6 genes.
The model file names no subsystems; reactions are grouped by the subsystem or pathway that their identifiers have in BiGG, VMH, KEGG or MetaCyc, so a group may be only a fragment of its pathway.
Gene identifiers with a prefix, such as fma:FMG_1381, appear to be sequence matches in KEGG and can belong to other species.

1. 4-isopropenyl-7-methyloxepan-2-one lactonohydrolase, EC 3.1.1.83
   (4S,7R)-4-Isopropenyl-7-methyl-2-oxo-oxepanone + H2O => (3S)-6-Hydroxy-3-isopropenyl-heptanoate + H+  (cytosol)
   Genes: fma:FMG_1381 or lmoi:VV02_16325

2. Aldehyde:NAD+ oxidoreductase, EC 1.2.1.3
   Perillaldehyde + H2O + NAD <=> Perillic acid + NADH + 2 H+  (cytosol)
   Genes: apr:Apre_1153 or apr:Apre_0503

3. cis-2-Methyl-5-isopropylhexa-2,5-dienoyl-CoA hydro-lyase, EC 4.2.1.17
   cis-2-Methyl-5-isopropylhexa-2,5-dienoyl-CoA + H2O <=> 3-Hydroxy-2,6-dimethyl-5-methylene-heptanoyl-CoA  (cytosol)
   Genes: blut:EW640_06510 or goq:ACH46_04595

4. trans-2-Methyl-5-isopropylhexa-2,5-dienoyl-CoA hydro-lyase, EC 4.2.1.17
   trans-2-Methyl-5-isopropylhexa-2,5-dienoyl-CoA + H2O <=> 3-Hydroxy-2,6-dimethyl-5-methylene-heptanoyl-CoA  (cytosol)
   Genes: blut:EW640_06510 or goq:ACH46_04595